ECOR71_model (tsuruubi/ECORMA): Alternate Carbon and Nitrogen source, Amines and Polyamines Metabolism
Organism: an organism or community that the file does not name
8 reactions and 4 genes.
The model file names no subsystems; reactions are grouped by the subsystem or pathway that their identifiers have in BiGG, VMH, KEGG or MetaCyc, so a group may be only a fragment of its pathway.

- Betaine aldehyde + H2O + NADP+ → Glycine betaine + 2 H+ + NADPH in the cytosol. Betaine-aldehyde dehydrogenase (EC 1.2.1.8), encoded by ECOR71_cds_2045. Rhea 30067, 30068; KEGG R02566; MetaNetX MNXR96238.
- Glycine betaine + H2O + O2 → N,N-Dimethylglycine + Formaldehyde + Hydrogen peroxide in the cytosol. Glycine betaine demethylase, no gene assigned.
- N,N-Dimethylglycine + H2O + NAD+ ⇌ Formaldehyde + H+ + NADH + Sarcosine in the cytosol. Dimethylglycine dehydrogenase, encoded by ECOR71_cds_0800 and ECOR71_cds_0997.
- Choline sulfate + H2O → Choline + H+ + Sulfate in the cytosol. CHOLINE-SULFATASE-RXN (EC 3.1.6.6), encoded by ECOR71_cds_1749. Rhea 20820, 20821; KEGG R01028; MetaNetX MNXR96704.
- L-Carnitine + NAD+ → 3 dehydrocarnitine + H+ + NADH in the cytosol. Carnitine 3 dehydrogenase, no gene assigned.
- 3 dehydrocarnitine + Succinyl-CoA → 3 dehydrocarnitine coenzyme A + Succinate in the cytosol. 3 oxoacid CoA transferase  Succinyl CoA dehydrocarnitine, no gene assigned.
- CoA + 3 dehydrocarnitine coenzyme A ⇌ Acetyl-CoA + Glycine betaine coenzyme A in the cytosol. Glycine betaine CoA C acetyltransferase, no gene assigned.
- Glycine betaine coenzyme A + H2O → CoA + Glycine betaine + H+ in the cytosol. Glycine betaine CoA thioesterase, no gene assigned.